One subsystem of EMBL GEMs Lactobacillus farciminis KCTC 3681 DSM 20184, a genome-scale metabolic model of Lactobacillus farciminis KCTC 3681 DSM 20184: 25 reactions and 12 genes.
The model file names no subsystems; reactions are grouped by the subsystem or pathway that their identifiers have in BiGG, VMH, KEGG or MetaCyc, so a group may be only a fragment of its pathway.

reaction | equation | compartment | EC | gene rule | PMID
Chloride transport out via proton antiport (2:1) (periplasm) | H+ [cytosol] + 2 Chloride [periplasm] → 2 Chloride [cytosol] + H+ [periplasm] | several | - | LF20184_RS04005 [WP_010020477_1] | -
Cuprous Oxidase (Cu+1) | 4 Cu+ + 4 H+ + O2 → 4 Cu2+ + 2 H2O | periplasm | 1.16.3 | LF20184_RS03095 [WP_010020728_1] | -
Copper transport in via permease (no H+) | Cu2+ [periplasm] → Cu2+ [cytosol] | several | - | - | -
Copper (Cu+2) ABC transporter (periplasm) | ATP [cytosol] + Cu2+ [cytosol] + H2O [cytosol] → ADP [cytosol] + H+ [cytosol] + Phosphate [cytosol] + Cu2+ [periplasm] | several | 3.6.3.4 | LF20184_RS11935 [WP_010018136_1] | -
Iron (II) transport via ABC system (periplasm) | ATP [cytosol] + H2O [cytosol] + Fe2+ [periplasm] → ADP [cytosol] + Fe2+ [cytosol] + H+ [cytosol] + Phosphate [cytosol] | several | - | ychF [WP_010017996_1] | -
Ferroxidase | 4 Fe2+ + 4 H+ + O2 → 4 Fe3+ + 2 H2O | periplasm | 1.16.3.1 | LF20184_RS03095 [WP_010020728_1] | -
Hydrogen sulfide oxidation | Hydrogen sulfide + 2 O2 → 2 H+ + Sulfate | cytosol | - | - | -
Potassium transport in via proton symport (periplasm) | H+ [periplasm] + Potassium [periplasm] → H+ [cytosol] + Potassium [cytosol] | several | - | LF20184_RS00210 [WP_010017951_1] or LF20184_RS09945 [WP_010018654_1] | -
Magnesium (Mg+2) ABC transporter (ubtake, periplasm) | ATP [cytosol] + H2O [cytosol] + Magnesium [periplasm] → ADP [cytosol] + H+ [cytosol] + Magnesium [cytosol] + Phosphate [cytosol] | several | 3.6.3.2 | WP_010019576.1 | -
Manganese (Mn+2) transport out via proton antiport (periplasm) | Mn2+ [cytosol] + H+ [periplasm] → H+ [cytosol] + Mn2+ [periplasm] | several | - | LF20184_RS09975 [WP_010018645_1] | -
Ammonia reversible transport (periplasm) | Ammonium [periplasm] ⇌ Ammonium [cytosol] | several | - | LF20184_RS00205 [WP_050783061_1] (can also be spontaneous) | -
NO transport (diffusion) | Nitric oxide [periplasm] ⇌ Nitric oxide [cytosol] | several | - | none (spontaneous) | -
O2 transport via diffusion (periplasm) | O2 [periplasm] ⇌ O2 [cytosol] | several | - | none (spontaneous) | -
Phosphate reversible transport via symport (periplasm) | H+ [periplasm] + Phosphate [periplasm] ⇌ H+ [cytosol] + Phosphate [cytosol] | several | - | LF20184_RS03480 [WP_010020625_1] | -
Cadmium (Cd+2) transport out via proton antiport (periplasm) | Cadmium [cytosol] + H+ [periplasm] → H+ [cytosol] + Cadmium [periplasm] | several | - | LF20184_RS09975 [WP_010018645_1] | -
Cadmium (+2) transport in via permease (no H+) | Cadmium [periplasm] → Cadmium [cytosol] | several | - | - | -
Cobalt (Co+2) ABC transporter (periplasm) | ATP [cytosol] + Co2+ [cytosol] + H2O [cytosol] → ADP [cytosol] + H+ [cytosol] + Phosphate [cytosol] + Co2+ [periplasm] | several | - | LF20184_RS04485 [WP_010019191_1] | -
Cobalt II transport via ABC system periplasm I | ATP [cytosol] + H2O [cytosol] + Co2+ [periplasm] → ADP [cytosol] + Co2+ [cytosol] + H+ [cytosol] + Phosphate [cytosol] | several | - | - | -
Cobalt (Co+2) transport out via proton antiport (periplasm) | Co2+ [cytosol] + H+ [periplasm] → H+ [cytosol] + Co2+ [periplasm] | several | - | LF20184_RS09975 [WP_010018645_1] | -
Cobalt transport in via permease (no H+) | Co2+ [periplasm] → Co2+ [cytosol] | several | - | - | -
Nickle (Ni+2) transport out via proton antiport (periplasm) | Nickel [cytosol] + H+ [periplasm] → H+ [cytosol] + Nickel [periplasm] | several | - | LF20184_RS09975 [WP_010018645_1] | -
Nickel (+2) transport in via permease (no H+) | Nickel [periplasm] → Nickel [cytosol] | several | - | - | -
Zinc (Zn+2) ABC transporter, efflux (periplasm) | ATP [cytosol] + H2O [cytosol] + Zinc [cytosol] → ADP [cytosol] + H+ [cytosol] + Phosphate [cytosol] + Zinc [periplasm] | several | 3.6.3.5 | LF20184_RS02590 [WP_010020870_1] | -
Zinc transport in via permease (no H+) | Zinc [periplasm] → Zinc [cytosol] | several | - | - | -
Zinc (Zn+2) transport out via proton antiport (periplasm) | Zinc [cytosol] + H+ [periplasm] → H+ [cytosol] + Zinc [periplasm] | several | - | LF20184_RS09975 [WP_010018645_1] | -

Subsystem: Inorganic Ion Transport and Metabolism